AGORA2 Streptococcus agalactiae BSU108: Xenobiotics metabolism
Organism: Streptococcus agalactiae BSU108
27 reactions and 22 genes.

1. alcophosphamide:NAD+ oxidoreductase
   Aldophosphamide + H+ + NADH <=> Alcophosphamide + NAD+  (cytosol)
   Genes: SAG0109_RS118515 or SAG0109_RS120360 or QOR44_RS07990 [WP_001200719.1] or SAG0109_RS118510

2. 2-carboxybenzaldehyde dehydrogenase
   H2O + NAD+ + o-Formylbenzoic acid <=> 2 H+ + NADH + Phthalate  (cytosol)
   Genes: QOR44_RS05270 [WP_000542449.1] or SAG0109_RS117470

3. Cyanohydrin benzaldehyde-lyase
   Cyanohydrin <=> hydrogen cyanide + Ketone  (cytosol)
   Genes: WP_000934325.1

4. cis-3-Chloro-2-propene-1-ol:NAD+ oxidoreductase
   cis-3-Chloro-2-propene-1-ol + NAD+ <=> cis-3-Chloroallyl aldehyde + H+ + NADH  (cytosol)
   Genes: SAG0109_RS118515 or SAG0109_RS120360 or QOR44_RS07990 [WP_001200719.1] or SAG0109_RS118510

5. Cyromazine hydrolase
   Cyclopropylmelamine + H2O + H+ <=> N-Cyclopropylammeline + Ammonium  (cytosol)
   Genes: SAG0109_RS116970

6. N-Cyclopropylammeline Hydrolase
   N-Cyclopropylammeline + H2O + H+ <=> N-Cyclopropylammelide + Ammonium  (cytosol)
   Genes: SAG0109_RS116970

7. N-Cyclopropylammelide Hydrolase
   N-Cyclopropylammelide + H2O + H+ <=> Cyanuric acid + Cyclopropylamine  (cytosol)
   Genes: SAG0109_RS116970

8. Dichloromethane chloride-lyase (chloride-hydrolysing)
   Dichloromethane + H2O <=> 2 Hydrochloric Acid + formaldehyde  (cytosol)
   Genes: QOR44_RS05475 [WP_000149082.1] or SAG0109_RS117670

9. formaldehyde:NAD+ oxidoreductase (mycothiol-formylating)
   formaldehyde + Mycothiol + NAD+ <=> H+ + NADH + S-Formylmycothiol  (cytosol)
   Genes: SAG0109_RS117470 or QOR44_RS05270 [WP_000542449.1]

10. 5-deoxy-5-fluorocytidine aminohydrolase
   5-Deoxy-5-fluorocytidine + H2O + H+ <=> 5-Deoxy-5-fluorouridine + Ammonium  (cytosol)
   Genes: SAG0109_RS111710

11. N-Formimino-L-aspartate hydroxylase
   N-Formimino-L-aspartate <=> H2O + Imidazolone acetate  (cytosol)
   Genes: SAG0109_RS116565

12. 5-fluorouridine monophosphate:diphosphate phospho-alpha-D-ribosyl-transferase
   5-Fluorouracil + H+ + 5-Phospho-alpha-D-ribose 1-diphosphate <=> 5-Fluorouridine monophosphate + Diphosphate  (cytosol)
   Genes: purF [WP_000638885.1] or SAG0109_RS118655

13. 2-Hydroxy-cyclohexan-1-one amidohydrolase
   epsilon-Caprolactam + H2O <=> 6-Aminohexanoate  (cytosol)
   Genes: SAG0109_RS116565

14. Trichloroethanol:NAD+ Oxidoreductase, EC 1.1.1.1
   Chloral Hydrate + H+ + NADH => Trichloroethanol + H2O + NAD+  (cytosol)
   Genes: QOR44_RS07990 [WP_001200719.1] or SAG0109_RS118510 or SAG0109_RS118515 or SAG0109_RS120360

15. 4-Hydroxymethylsalicylaldehyde: NAD+ Oxidoreductase
   2-Hydroxy-4-hydroxymethyl-benzaldehyde + H2O + NAD+ <=> 4-Hydroxymethylsalicylate + 2 H+ + NADH  (cytosol)
   Genes: QOR44_RS05270 [WP_000542449.1] or SAG0109_RS117470

16. 1-Hydroxy-2-naphthaldehyde: NAD+ Oxidoreductase
   1-Hydroxy-2-naphthaldehyde + H2O + NAD+ <=> 1-Hydroxy-2-naphthoate + 2 H+ + NADH  (cytosol)
   Genes: SAG0109_RS117470 or QOR44_RS05270 [WP_000542449.1]

17. 4-hydroxy-5-phenyltetrahydro-1,3-oxazin-2-one:NAD+ oxidoreductase
   4-Hydroxy-5-phenyltetrahydro-1,3-oxazin-2-one + NAD+ <=> 5-Phenyl-1,3-oxazinane-2,4-dione + H+ + NADH  (cytosol)
   Genes: QOR44_RS07990 [WP_001200719.1] or SAG0109_RS118510 or SAG0109_RS118515 or SAG0109_RS120360

18. ATP:5-methyldeoxycytidine-5-phosphate phosphotransferase
   ATP + Deoxy-5-methylcytidylate <=> 5-Methyldeoxycytidine diphosphate + ADP  (cytosol)
   Genes: pyrH [WP_000433491.1]

19. 3-Methylsalicylaldehyde: NAD+ Oxidoreductase
   H2O + 2-Hydroxy-3-methylbenzaldehyde + NAD+ <=> 3-Methylsalicylate + 2 H+ + NADH  (cytosol)
   Genes: QOR44_RS05270 [WP_000542449.1] or SAG0109_RS117470

20. 1-Naphthaldehyde: NAD+ Oxidoreductase
   1-Naphthaldehyde + H2O + NAD+ <=> alpha-Naphthoic acid + 2 H+ + NADH  (cytosol)
   Genes: SAG0109_RS117470 or QOR44_RS05270 [WP_000542449.1]

21. 2-Naphthaldehyde: NAD+ Oxidoreductase
   2-Naphthaldehyde + H2O + NAD+ <=> beta-Naphthoic acid + 2 H+ + NADH  (cytosol)
   Genes: SAG0109_RS117470 or QOR44_RS05270 [WP_000542449.1]

22. 2-phenyl-1,3-propanediol monocarbamate:NAD+ oxidoreductase
   2-Phenyl-1,3-propanediol monocarbamate + NAD+ <=> 3-Carbamoyl-2-phenylpropionaldehyde + H+ + NADH  (cytosol)
   Genes: SAG0109_RS120360 or SAG0109_RS118515 or SAG0109_RS118510 or QOR44_RS07990 [WP_001200719.1]

23. ATP:streptomycin 6-phosphotransferase
   ATP + Streptomycin <=> ADP + Streptomycin 6-phosphate  (cytosol)
   Genes: SAG0109_RS114960 or QOR44_RS08895 [WP_000909522.1]

24. Triacetolactone lactonohydrolase
   H2O + Triacetate lactone <=> Triacetate  (cytosol)
   Genes: SAG0109_RS118580

25. trans-3-Chloro-2-propene-1-ol:NAD+ oxidoreductase
   NAD+ + trans-3-Chloro-2-propene-1-ol <=> H+ + NADH + trans-3-Chloroallyl aldehyde  (cytosol)
   Genes: SAG0109_RS120360 or SAG0109_RS118515 or SAG0109_RS118510 or QOR44_RS07990 [WP_001200719.1]

26. 6-thioinosine 5-monophosphate:NAD+ oxidoreductase
   6-Thioinosine 5-monophosphate + H2O + NAD+ <=> 6-Thioxanthine 5-monophosphate + H+ + NADH  (cytosol)
   Genes: guaB [WP_000073440.1]

27. ATP:viomycin O-phosphotransferase
   ATP + Viomycin <=> ADP + H+ + O-Phosphoviomycin  (cytosol)
   Genes: SAG0109_RS116085 or QOR44_RS04075 [WP_000744290.1] or QOR44_RS06475 [WP_000833761.1]